Starch and sucrose metabolism - Mesomycoplasma hyopneumoniae J
KEGG pathway mhj00500
Organism: Mesomycoplasma hyopneumoniae J (Prokaryotes > Bacteria > Mycoplasmatota > Mesomycoplasma)
Genes are placed on KEGG's reference pathway by orthology. The organism may not use every step.
Class: Metabolism > Carbohydrate metabolism

Reactions:
Starch => D-Glucose 1-phosphate. Starch + Orthophosphate <=> Amylose + D-Glucose 1-phosphate (R02111, EC 2.4.1.1). Catalysed by pullulanase: pulA (MHJ_0587).
D-Glucose => D-Glucose 6-phosphate. ATP + D-Glucose <=> ADP + D-Glucose 6-phosphate (R00299, EC 2.7.1.2). Catalysed by glucokinase: glck (MHJ_0515).
D-Glucose 6-phosphate <=> D-Fructose 6-phosphate (R00771, EC 5.3.1.9). Catalysed by glucose-6-phosphate isomerase: pgiB (MHJ_0532).
alpha,alpha-Trehalose => alpha,alpha'-Trehalose 6-phosphate. alpha,alpha-Trehalose + Protein N(pi)-phospho-L-histidine <=> alpha,alpha'-Trehalose 6-phosphate + Protein histidine (R02780, EC 2.7.1.201). Catalysed by sugar PTS system EIIA component: MHJ_0612.
Maltose => Maltose 6'-phosphate. Protein N(pi)-phospho-L-histidine + Maltose <=> Protein histidine + Maltose 6'-phosphate (R04111, EC 2.7.1.208). Catalysed by sugar PTS system EIIA component: MHJ_0612.
